AGORA2 Blautia nov ERR2221260: Glycerophospholipid metabolism (part 2 of 2)
Organism: Blautia nov ERR2221260
165 reactions and 24 genes.

87. anteisopentadecanoyl-phosphatidylserine decarboxylase, EC 4.1.1.65
   H+ + Phosphatidylserine (12-methyl-tetradecanoyl, anteiso-C15) -> CO2 + Phosphatidylethanolamine (12-methyl-tetradecanoyl, anteiso-C15)  (cytosol)
   Genes: ERR2221260.contigs.RAST.CDS.2173
   MetaNetX MNXR28693

88. anteisoheptadecanoyl-glycerol-3-phosphate O-acyltransferase, EC 2.3.1.15
   fa12coa,Anteiso-C17:0 CoA Anteisoheptadecanoyl-CoA + Glycerol 3-phosphate -> 1-anteisoheptadecanoyl-sn-glycerol 3-phosphate (14-methyl-hexadecanoyl, anteiso-C17) + CoA  (cytosol)
   Genes: ERR2221260.contigs.RAST.CDS.3155 and ERR2221260.contigs.RAST.CDS.2389
   MetaNetX MNXR28663

89. anteisoheptadecanoyl-1-acylglycerol-3-phosphate O-acyltransferase, EC 2.3.1.51
   1-anteisoheptadecanoyl-sn-glycerol 3-phosphate (14-methyl-hexadecanoyl, anteiso-C17) + fa12coa,Anteiso-C17:0 CoA Anteisoheptadecanoyl-CoA -> CoA + 1,2-dianteisoheptadecanoyl-sn-glycerol 3-phosphate (14-methyl-hexadecanoyl, anteiso-C17)  (cytosol)
   Genes: ERR2221260.contigs.RAST.CDS.978 or ERR2221260.contigs.RAST.CDS.652
   MetaNetX MNXR28671

90. anteisoheptadecanoyl-phosphatidate cytidylyltransferase, EC 2.7.7.41
   CTP + H+ + 1,2-dianteisoheptadecanoyl-sn-glycerol 3-phosphate (14-methyl-hexadecanoyl, anteiso-C17) -> CDP-1,2-dianteisoheptadecanoylglycerol (14-methyl-hexadecanoyl, anteiso-C17) + Diphosphate  (cytosol)
   Genes: ERR2221260.contigs.RAST.CDS.2452
   MetaNetX MNXR80502

91. anteisoheptadecanoyl-CDPdiacylglycerolsn-glycerol-3-phosphate 3-phosphatidyltransferase, EC 2.7.8.5
   CDP-1,2-dianteisoheptadecanoylglycerol (14-methyl-hexadecanoyl, anteiso-C17) + Glycerol 3-phosphate -> CMP + H+ + Phosphatidylglycerophosphate (14-methyl-hexadecanoyl, anteiso-C17)  (cytosol)
   Genes: ERR2221260.contigs.RAST.CDS.309 or ERR2221260.contigs.RAST.CDS.754 or ERR2221260.contigs.RAST.CDS.3206
   MetaNetX MNXR28717

92. anteisoheptadecanoyl-Phosphatidylglycerophosphate phosphohydrolase, EC 3.1.3.27
   H2O + Phosphatidylglycerophosphate (14-methyl-hexadecanoyl, anteiso-C17) -> Phosphatidylglycerol (14-methyl-hexadecanoyl, anteiso-C17) + phosphate  (cytosol)
   Genes: ERR2221260.contigs.RAST.CDS.445
   MetaNetX MNXR28723

93. anteisoheptadecanoyl-CDPdiacylglycerol-serine O-phosphatidyltransferase, EC 2.7.8.8
   CDP-1,2-dianteisoheptadecanoylglycerol (14-methyl-hexadecanoyl, anteiso-C17) + L-serine -> CMP + H+ + Phosphatidylserine (14-methyl-hexadecanoyl, anteiso-C17)  (cytosol)
   Genes: ERR2221260.contigs.RAST.CDS.2174
   MetaNetX MNXR28684

94. anteisoheptadecanoyl-phosphatidylserine decarboxylase, EC 4.1.1.65
   H+ + Phosphatidylserine (14-methyl-hexadecanoyl, anteiso-C17) -> CO2 + Phosphatidylethanolamine (14-methyl-hexadecanoyl, anteiso-C17)  (cytosol)
   Genes: ERR2221260.contigs.RAST.CDS.2173
   MetaNetX MNXR28690

95. isotetradecanoyl-glycerol-3-phosphate O-acyltransferase, EC 2.3.1.15
   Glycerol 3-phosphate + H+ + fa1coa,Iso-C14:0 CoA Isotetradecanoyl-CoA -> 1-isotetradecanoyl-sn-glycerol 3-phosphate (12-methyl-tridecanoyl, iso-C14) + CoA  (cytosol)
   Genes: ERR2221260.contigs.RAST.CDS.3155 and ERR2221260.contigs.RAST.CDS.2389
   MetaNetX MNXR28664

96. isotetradecanoyl-1-acylglycerol-3-phosphate O-acyltransferase, EC 2.3.1.51
   1-isotetradecanoyl-sn-glycerol 3-phosphate (12-methyl-tridecanoyl, iso-C14) + fa1coa,Iso-C14:0 CoA Isotetradecanoyl-CoA -> CoA + H+ + 1,2-diisotetradecanoyl-sn-glycerol 3-phosphate (12-methyl-tridecanoyl, iso-C14)  (cytosol)
   Genes: ERR2221260.contigs.RAST.CDS.652 or ERR2221260.contigs.RAST.CDS.978
   MetaNetX MNXR28673

97. isotetradecanoyl-phosphatidate cytidylyltransferase, EC 2.7.7.41
   CTP + H+ + 1,2-diisotetradecanoyl-sn-glycerol 3-phosphate (12-methyl-tridecanoyl, iso-C14) -> CDP-1,2-diisotetradecanoylglycerol (12-methyl-tridecanoyl, iso-C14) + Diphosphate  (cytosol)
   Genes: ERR2221260.contigs.RAST.CDS.2452
   MetaNetX MNXR80503

98. isotetradecanoyl-CDPdiacylglycerolsn-glycerol-3-phosphate 3-phosphatidyltransferase, EC 2.7.8.5
   CDP-1,2-diisotetradecanoylglycerol (12-methyl-tridecanoyl, iso-C14) + Glycerol 3-phosphate -> CMP + H+ + Phosphatidylglycerophosphate (12-methyltridecanoyl, iso-C14)  (cytosol)
   Genes: ERR2221260.contigs.RAST.CDS.754 or ERR2221260.contigs.RAST.CDS.309 or ERR2221260.contigs.RAST.CDS.3206
   MetaNetX MNXR28718

99. isotetradecanoyl-Phosphatidylglycerophosphate phosphohydrolase, EC 3.1.3.27
   H2O + Phosphatidylglycerophosphate (12-methyltridecanoyl, iso-C14) -> Phosphatidylglycerol (12-methyltridecanoyl, iso-C14) + phosphate  (cytosol)
   Genes: ERR2221260.contigs.RAST.CDS.445
   MetaNetX MNXR28724

100. isotetradecanoyl-CDPdiacylglycerol-serine O-phosphatidyltransferase, EC 2.7.8.8
   CDP-1,2-diisotetradecanoylglycerol (12-methyl-tridecanoyl, iso-C14) + L-serine -> CMP + H+ + Phosphatidylserine (12-methyl-tridecanoyl, iso-C14)  (cytosol)
   Genes: ERR2221260.contigs.RAST.CDS.2174
   MetaNetX MNXR28685

101. isotetradecanoyl-phosphatidylserine decarboxylase, EC 4.1.1.65
   H+ + Phosphatidylserine (12-methyl-tridecanoyl, iso-C14) -> CO2 + Phosphatidylethanolamine (12-methyl-tridecanoyl, iso-C14)  (cytosol)
   Genes: ERR2221260.contigs.RAST.CDS.2173
   MetaNetX MNXR28691

102. isopentadecanoyl-glycerol-3-phosphate O-acyltransferase, EC 2.3.1.15
   Glycerol 3-phosphate + H+ + fa3coa,Iso-C15:0 CoA Isopentadecanoyl-CoA -> 1-isopentadecanoyl-sn-glycerol 3-phosphate (13-methyl-tetradecanoyl, iso-C15) + CoA  (cytosol)
   Genes: ERR2221260.contigs.RAST.CDS.2389 and ERR2221260.contigs.RAST.CDS.3155
   MetaNetX MNXR28665

103. isopentadecanoyl-1-acylglycerol-3-phosphate O-acyltransferase, EC 2.3.1.51
   1-isopentadecanoyl-sn-glycerol 3-phosphate (13-methyl-tetradecanoyl, iso-C15) + fa3coa,Iso-C15:0 CoA Isopentadecanoyl-CoA -> CoA + H+ + 1,2-diisopentadecanoyl-sn-glycerol 3-phosphate (13-methyl-tetradecanoyl, iso-C15)  (cytosol)
   Genes: ERR2221260.contigs.RAST.CDS.978 or ERR2221260.contigs.RAST.CDS.652
   MetaNetX MNXR28674

104. isopentadecanoyl-phosphatidate cytidylyltransferase, EC 2.7.7.41
   CTP + H+ + 1,2-diisopentadecanoyl-sn-glycerol 3-phosphate (13-methyl-tetradecanoyl, iso-C15) -> CDP-1,2-diisopentadecanoylglycerol (13-methyl-tetradecanoyl, iso-C15) + Diphosphate  (cytosol)
   Genes: ERR2221260.contigs.RAST.CDS.2452
   MetaNetX MNXR80504

105. isopentadecanoyl-CDPdiacylglycerolsn-glycerol-3-phosphate 3-phosphatidyltransferase, EC 2.7.8.5
   CDP-1,2-diisopentadecanoylglycerol (13-methyl-tetradecanoyl, iso-C15) + Glycerol 3-phosphate -> CMP + H+ + Phosphatidylglycerophosphate (13-methyltetradecanoyl, iso-C15)  (cytosol)
   Genes: ERR2221260.contigs.RAST.CDS.3206 or ERR2221260.contigs.RAST.CDS.754 or ERR2221260.contigs.RAST.CDS.309
   MetaNetX MNXR28719

106. isopentadecanoyl-Phosphatidylglycerophosphate phosphohydrolase, EC 3.1.3.27
   H2O + Phosphatidylglycerophosphate (13-methyltetradecanoyl, iso-C15) -> Phosphatidylglycerol (13-methyltetradecanoyl, iso-C15) + phosphate  (cytosol)
   Genes: ERR2221260.contigs.RAST.CDS.445
   MetaNetX MNXR28725

107. isopentadecanoyl-CDPdiacylglycerol-serine O-phosphatidyltransferase, EC 2.7.8.8
   CDP-1,2-diisopentadecanoylglycerol (13-methyl-tetradecanoyl, iso-C15) + L-serine -> CMP + H+ + Phosphatidylserine (13-methyl-tetradecanoyl, iso-C15)  (cytosol)
   Genes: ERR2221260.contigs.RAST.CDS.2174
   MetaNetX MNXR28686

108. isopentadecanoyl-phosphatidylserine decarboxylase, EC 4.1.1.65
   H+ + Phosphatidylserine (13-methyl-tetradecanoyl, iso-C15) -> CO2 + Phosphatidylethanolamine (13-methyl-tetradecanoyl, iso-C15)  (cytosol)
   Genes: ERR2221260.contigs.RAST.CDS.2173
   MetaNetX MNXR28692

109. isohexadecanoyl-glycerol-3-phosphate O-acyltransferase, EC 2.3.1.15
   Glycerol 3-phosphate + H+ + fa6coa,Iso-C16:0 CoA Isohexadecanoyl-CoA -> 1-isohexadecanoyl-sn-glycerol 3-phosphate (14-methyl-pentadecanoyl, iso-C16) + CoA  (cytosol)
   Genes: ERR2221260.contigs.RAST.CDS.2389 and ERR2221260.contigs.RAST.CDS.3155
   MetaNetX MNXR28667

110. isohexadecanoyl-1-acylglycerol-3-phosphate O-acyltransferase, EC 2.3.1.51
   1-isohexadecanoyl-sn-glycerol 3-phosphate (14-methyl-pentadecanoyl, iso-C16) + fa6coa,Iso-C16:0 CoA Isohexadecanoyl-CoA -> CoA + H+ + 1,2-diisohexadecanoyl-sn-glycerol 3-phosphate (14-methyl-pentadecanoyl, iso-C16)  (cytosol)
   Genes: ERR2221260.contigs.RAST.CDS.652 or ERR2221260.contigs.RAST.CDS.978
   MetaNetX MNXR28676

111. isohexadecanoyl-phosphatidate cytidylyltransferase, EC 2.7.7.41
   CTP + H+ + 1,2-diisohexadecanoyl-sn-glycerol 3-phosphate (14-methyl-pentadecanoyl, iso-C16) -> CDP-1,2-diisohexadecanoylglycerol (14-methyl-pentadecanoyl, iso-C16) + Diphosphate  (cytosol)
   Genes: ERR2221260.contigs.RAST.CDS.2452
   MetaNetX MNXR80506

112. isohexadecanoyl-CDPdiacylglycerolsn-glycerol-3-phosphate 3-phosphatidyltransferase, EC 2.7.8.5
   CDP-1,2-diisohexadecanoylglycerol (14-methyl-pentadecanoyl, iso-C16) + Glycerol 3-phosphate -> CMP + H+ + Phosphatidylglycerophosphate (14-methylpentadecanoyl, iso-C16)  (cytosol)
   Genes: ERR2221260.contigs.RAST.CDS.3206 or ERR2221260.contigs.RAST.CDS.754 or ERR2221260.contigs.RAST.CDS.309
   MetaNetX MNXR28721

113. isohexadecanoyl-Phosphatidylglycerophosphate phosphohydrolase, EC 3.1.3.27
   H2O + Phosphatidylglycerophosphate (14-methylpentadecanoyl, iso-C16) -> Phosphatidylglycerol (14-methylpentadecanoyl, iso-C16) + phosphate  (cytosol)
   Genes: ERR2221260.contigs.RAST.CDS.445
   MetaNetX MNXR28727

114. isohexadecanoyl-CDPdiacylglycerol-serine O-phosphatidyltransferase, EC 2.7.8.8
   CDP-1,2-diisohexadecanoylglycerol (14-methyl-pentadecanoyl, iso-C16) + L-serine -> CMP + H+ + Phosphatidylserine (14-methyl-pentadecanoyl, iso-C16)  (cytosol)
   Genes: ERR2221260.contigs.RAST.CDS.2174
   MetaNetX MNXR28688

115. isohexadecanoyl-phosphatidylserine decarboxylase, EC 4.1.1.65
   H+ + Phosphatidylserine (14-methyl-pentadecanoyl, iso-C16) -> CO2 + Phosphatidylethanolamine (14-methyl-pentadecanoyl, iso-C16)  (cytosol)
   Genes: ERR2221260.contigs.RAST.CDS.2173
   MetaNetX MNXR28694

116. isoheptadecanoyl-glycerol-3-phosphate O-acyltransferase, EC 2.3.1.15
   Glycerol 3-phosphate + fa11coa, Iso-C17:0 CoA Isoheptadecanoyl-CoA -> 1-isoheptadecanoyl-sn-glycerol 3-phosphate (15-methyl-hexadecanoyl, iso-C17) + CoA  (cytosol)
   Genes: ERR2221260.contigs.RAST.CDS.2389 and ERR2221260.contigs.RAST.CDS.3155
   MetaNetX MNXR28662

117. isoheptadecanoyl-1-acylglycerol-3-phosphate O-acyltransferase, EC 2.3.1.51
   1-isoheptadecanoyl-sn-glycerol 3-phosphate (15-methyl-hexadecanoyl, iso-C17) + fa11coa, Iso-C17:0 CoA Isoheptadecanoyl-CoA -> CoA + 1,2-diisoheptadecanoyl-sn-glycerol 3-phosphate (15-methyl-hexadecanoyl, iso-C17)  (cytosol)
   Genes: ERR2221260.contigs.RAST.CDS.978 or ERR2221260.contigs.RAST.CDS.652
   MetaNetX MNXR28672

118. isoheptadecanoyl-phosphatidate cytidylyltransferase, EC 2.7.7.41
   CTP + H+ + 1,2-diisoheptadecanoyl-sn-glycerol 3-phosphate (15-methyl-hexadecanoyl, iso-C17) -> CDP-1,2-diisoheptadecanoylglycerol (15-methyl-hexadecanoyl, iso-C17) + Diphosphate  (cytosol)
   Genes: ERR2221260.contigs.RAST.CDS.2452
   MetaNetX MNXR80501

119. isoheptadecanoyl-CDPdiacylglycerolsn-glycerol-3-phosphate 3-phosphatidyltransferase, EC 2.7.8.5
   CDP-1,2-diisoheptadecanoylglycerol (15-methyl-hexadecanoyl, iso-C17) + Glycerol 3-phosphate -> CMP + H+ + Phosphatidylglycerophosphate (15-methyl-hexadecanoyl, iso-C17)  (cytosol)
   Genes: ERR2221260.contigs.RAST.CDS.754 or ERR2221260.contigs.RAST.CDS.309 or ERR2221260.contigs.RAST.CDS.3206
   MetaNetX MNXR28716

120. isoheptadecanoyl-Phosphatidylglycerophosphate phosphohydrolase, EC 3.1.3.27
   H2O + Phosphatidylglycerophosphate (15-methyl-hexadecanoyl, iso-C17) -> Phosphatidylglycerol (15-methyl-hexadecanoyl, iso-C17) + phosphate  (cytosol)
   Genes: ERR2221260.contigs.RAST.CDS.445
   MetaNetX MNXR28722

121. isoheptadecanoyl-CDPdiacylglycerol-serine O-phosphatidyltransferase, EC 2.7.8.8
   CDP-1,2-diisoheptadecanoylglycerol (15-methyl-hexadecanoyl, iso-C17) + L-serine -> CMP + H+ + Phosphatidylserine (15-methyl-hexadecanoyl, iso-C17)  (cytosol)
   Genes: ERR2221260.contigs.RAST.CDS.2174
   MetaNetX MNXR28683

122. isoheptadecanoyl-phosphatidylserine decarboxylase, EC 4.1.1.65
   H+ + Phosphatidylserine (15-methyl-hexadecanoyl, iso-C17) -> CO2 + Phosphatidylethanolamine (15-methyl-hexadecanoyl, iso-C17)  (cytosol)
   Genes: ERR2221260.contigs.RAST.CDS.2173
   MetaNetX MNXR28689

123. glycerol-3-phosphate cytidylyltransferase, EC 2.7.7.39
   CTP + Glycerol 3-phosphate + H+ -> CDPglycerol + Diphosphate  (cytosol)
   Genes: ERR2221260.contigs.RAST.CDS.2462 or ERR2221260.contigs.RAST.CDS.2480
   MetaNetX MNXR99874

124. Glycerol-3-Phosphate Dehydrogenase (NAD), EC 1.1.1.94
   Glycerol 3-phosphate + NAD+ <-> Dihydroxyacetone phosphate + H+ + NADH  (cytosol)
   Genes: ERR2221260.contigs.RAST.CDS.2388
   MetaNetX MNXR2438

125. glycerol-3-phosphate dehydrogenase (NADP), EC 1.1.1.94
   Glycerol 3-phosphate + NADP+ -> Dihydroxyacetone phosphate + H+ + NADPH  (cytosol)
   Genes: ERR2221260.contigs.RAST.CDS.2388
   Rhea 11099; KEGG R00844; MetaNetX MNXR99877

126. Phosphatidylserine syntase (n-C14:0), EC 2.7.8.8
   CDP-1,2-ditetradecanoylglycerol + L-serine -> CMP + H+ + phosphatidylserine (ditetradecanoyl, n-C14:0)  (cytosol)
   Genes: ERR2221260.contigs.RAST.CDS.2174
   MetaNetX MNXR69813

127. Phosphatidylserine decarboxylase (n-C14:0), EC 4.1.1.65
   H+ + phosphatidylserine (ditetradecanoyl, n-C14:0) -> CO2 + phosphatidylethanolamine (ditetradecanoyl, n-C14:0)  (cytosol)
   Genes: ERR2221260.contigs.RAST.CDS.2173
   MetaNetX MNXR69802

128. Glycerophosphodiester Phosphodiesterase (Glycerophosphocholine), EC 3.1.4.2, 3.1.4.46
   sn-Glycero-3-phosphocholine + H2O -> Choline + Glycerol 3-phosphate + H+  (cytosol)
   Genes: ERR2221260.contigs.RAST.CDS.2882
   Rhea 16064; KEGG R01030; MetaNetX MNXR100410

129. Lysophospholipase L1 (2-acylglycerophosphoethanolamine, n-C12:0), EC 3.1.1.5
   1-Acyl-sn-glycero-3-phosphoethanolamine (n-C12:0) + H2O -> laurate + sn-Glycero-3-phosphoethanolamine + H+  (cytosol)
   Genes: ERR2221260.contigs.RAST.CDS.2711 or ERR2221260.contigs.RAST.CDS.1534
   MetaNetX MNXR94194

130. Glycerophosphodiester phosphodiesterase (Glycerophosphoethanolamine), EC 3.1.4.46
   sn-Glycero-3-phosphoethanolamine + H2O -> Ethanolamine + Glycerol 3-phosphate + H+  (cytosol)
   Genes: ERR2221260.contigs.RAST.CDS.2882
   MetaNetX MNXR2803

131. Lysophospholipase L1 (2-acylglycerophosphoethanolamine, n-C14:0), EC 3.1.1.5
   1-Acyl-sn-glycero-3-phosphoethanolamine (n-C14:0) + H2O -> sn-Glycero-3-phosphoethanolamine + H+ + tetradecanoate (n-C14:0)  (cytosol)
   Genes: ERR2221260.contigs.RAST.CDS.2711 or ERR2221260.contigs.RAST.CDS.1534
   MetaNetX MNXR3277

132. Lysophospholipase L1 (2-acylglycerophosphoethanolamine, n-C14:1), EC 3.1.1.5
   1-Acyl-sn-glycero-3-phosphoethanolamine (n-C14:1) + H2O -> sn-Glycero-3-phosphoethanolamine + H+ + tetradecenoate (n-C14:1)  (cytosol)
   Genes: ERR2221260.contigs.RAST.CDS.2711 or ERR2221260.contigs.RAST.CDS.1534
   MetaNetX MNXR94195

133. Lysophospholipase L1 (2-acylglycerophosphoethanolamine, n-C16:0), EC 3.1.1.5
   1-Acyl-sn-glycero-3-phosphoethanolamine (n-C16:0) + H2O -> sn-Glycero-3-phosphoethanolamine + H+ + Hexadecanoate (n-C16:0)  (cytosol)
   Genes: ERR2221260.contigs.RAST.CDS.2711 or ERR2221260.contigs.RAST.CDS.1534
   MetaNetX MNXR3279

134. Lysophospholipase L1 (2-acylglycerophosphoethanolamine, n-C16:1), EC 3.1.1.5
   1-Acyl-sn-glycero-3-phosphoethanolamine (n-C16:1) + H2O -> sn-Glycero-3-phosphoethanolamine + H+ + Hexadecenoate (n-C16:1)  (cytosol)
   Genes: ERR2221260.contigs.RAST.CDS.2711 or ERR2221260.contigs.RAST.CDS.1534
   MetaNetX MNXR94196

135. Lysophospholipase L1 (2-acylglycerophosphoethanolamine, n-C18:0), EC 3.1.1.5
   1-Acyl-sn-glycero-3-phosphoethanolamine (n-C18:0) + H2O -> sn-Glycero-3-phosphoethanolamine + H+ + octadecanoate (n-C18:0)  (cytosol)
   Genes: ERR2221260.contigs.RAST.CDS.2711 or ERR2221260.contigs.RAST.CDS.1534
   MetaNetX MNXR80382

136. Lysophospholipase L1 (2-acylglycerophosphoethanolamine, n-C18:1), EC 3.1.1.5
   1-Acyl-sn-glycero-3-phosphoethanolamine (n-C18:1) + H2O -> sn-Glycero-3-phosphoethanolamine + H+ + octadecenoate (n-C18:1)  (cytosol)
   Genes: ERR2221260.contigs.RAST.CDS.2711 or ERR2221260.contigs.RAST.CDS.1534
   MetaNetX MNXR80383

137. Lysophospholipase L1 (2-acylglycerophosphoglycerol, n-C12:0), EC 3.1.1.5
   1-Acyl-sn-glycero-3-phosphoglycerol (n-C12:0) + H2O -> laurate + Glycerophosphoglycerol + H+  (cytosol)
   Genes: ERR2221260.contigs.RAST.CDS.2711 or ERR2221260.contigs.RAST.CDS.1534
   MetaNetX MNXR94197

138. Glycerophosphodiester phosphodiesterase (Glycerophosphoglycerol), EC 3.1.4.46
   Glycerophosphoglycerol + H2O -> Glycerol 3-phosphate + Glycerol + H+  (cytosol)
   Genes: ERR2221260.contigs.RAST.CDS.2882
   MetaNetX MNXR69183

139. Lysophospholipase L1 (2-acylglycerophosphoglycerol, n-C14:0), EC 3.1.1.5
   1-Acyl-sn-glycero-3-phosphoglycerol (n-C14:0) + H2O -> Glycerophosphoglycerol + H+ + tetradecanoate (n-C14:0)  (cytosol)
   Genes: ERR2221260.contigs.RAST.CDS.2711 or ERR2221260.contigs.RAST.CDS.1534
   MetaNetX MNXR94198

140. Lysophospholipase L1 (2-acylglycerophosphoglycerol, n-C14:1), EC 3.1.1.5
   1-Acyl-sn-glycero-3-phosphoglycerol (n-C14:1) + H2O -> Glycerophosphoglycerol + H+ + tetradecenoate (n-C14:1)  (cytosol)
   Genes: ERR2221260.contigs.RAST.CDS.2711 or ERR2221260.contigs.RAST.CDS.1534
   MetaNetX MNXR94199

141. Lysophospholipase L1 (2-acylglycerophosphoglycerol, n-C16:0), EC 3.1.1.5
   1-Acyl-sn-glycero-3-phosphoglycerol (n-C16:0) + H2O -> Glycerophosphoglycerol + H+ + Hexadecanoate (n-C16:0)  (cytosol)
   Genes: ERR2221260.contigs.RAST.CDS.2711 or ERR2221260.contigs.RAST.CDS.1534
   MetaNetX MNXR94200

142. Lysophospholipase L1 (2-acylglycerophosphoglycerol, n-C16:1), EC 3.1.1.5
   1-Acyl-sn-glycero-3-phosphoglycerol (n-C16:1) + H2O -> Glycerophosphoglycerol + H+ + Hexadecenoate (n-C16:1)  (cytosol)
   Genes: ERR2221260.contigs.RAST.CDS.2711 or ERR2221260.contigs.RAST.CDS.1534
   MetaNetX MNXR94201

143. Lysophospholipase L1 (2-acylglycerophosphoglycerol, n-C18:0), EC 3.1.1.5
   1-Acyl-sn-glycero-3-phosphoglycerol (n-C18:0) + H2O -> Glycerophosphoglycerol + H+ + octadecanoate (n-C18:0)  (cytosol)
   Genes: ERR2221260.contigs.RAST.CDS.2711 or ERR2221260.contigs.RAST.CDS.1534
   MetaNetX MNXR94202

144. Lysophospholipase L1 (2-acylglycerophosphoglycerol, n-C18:1), EC 3.1.1.5
   1-Acyl-sn-glycero-3-phosphoglycerol (n-C18:1) + H2O -> Glycerophosphoglycerol + H+ + octadecenoate (n-C18:1)  (cytosol)
   Genes: ERR2221260.contigs.RAST.CDS.2711 or ERR2221260.contigs.RAST.CDS.1534
   MetaNetX MNXR69346

145. Lysophospholipase L2 (2-acylglycerophosphotidate, n-C12:0), EC 3.1.1.5
   2-dodecanoyl-sn-glycerol 3-phosphate + H2O -> laurate + Glycerol 3-phosphate + 2 H+  (cytosol)
   Genes: ERR2221260.contigs.RAST.CDS.2711 or ERR2221260.contigs.RAST.CDS.1534
   MetaNetX MNXR69347

146. Lysophospholipase L2 (2-acylglycerophosphotidate, n-C14:0), EC 3.1.1.5
   2-tetradecanoyl-sn-glycerol 3-phosphate + H2O -> Glycerol 3-phosphate + 2 H+ + tetradecanoate (n-C14:0)  (cytosol)
   Genes: ERR2221260.contigs.RAST.CDS.2711 or ERR2221260.contigs.RAST.CDS.1534
   MetaNetX MNXR69348

147. Lysophospholipase L2 (2-acylglycerophosphotidate, n-C14:1), EC 3.1.1.5
   2-tetradec-7-enoyl-sn-glycerol 3-phosphate + H2O -> Glycerol 3-phosphate + 2 H+ + tetradecenoate (n-C14:1)  (cytosol)
   Genes: ERR2221260.contigs.RAST.CDS.2711 or ERR2221260.contigs.RAST.CDS.1534
   MetaNetX MNXR69349

148. Lysophospholipase L2 (2-acylglycerophosphotidate, n-C16:0), EC 3.1.1.5
   2-hexadecanoyl-sn-glycerol 3-phosphate + H2O -> Glycerol 3-phosphate + 2 H+ + Hexadecanoate (n-C16:0)  (cytosol)
   Genes: ERR2221260.contigs.RAST.CDS.2711 or ERR2221260.contigs.RAST.CDS.1534
   MetaNetX MNXR83224

149. Lysophospholipase L2 (2-acylglycerophosphotidate, n-C16:1), EC 3.1.1.5
   2-hexadec-9-enoyl-sn-glycerol 3-phosphate + H2O -> Glycerol 3-phosphate + 2 H+ + Hexadecenoate (n-C16:1)  (cytosol)
   Genes: ERR2221260.contigs.RAST.CDS.2711 or ERR2221260.contigs.RAST.CDS.1534
   MetaNetX MNXR80385

150. Lysophospholipase L2 (2-acylglycerophosphotidate, n-C18:0), EC 3.1.1.5
   2-octadecanoyl-sn-glycerol 3-phosphate + H2O -> Glycerol 3-phosphate + 2 H+ + octadecanoate (n-C18:0)  (cytosol)
   Genes: ERR2221260.contigs.RAST.CDS.2711 or ERR2221260.contigs.RAST.CDS.1534
   MetaNetX MNXR83225

151. Lysophospholipase L2 (2-acylglycerophosphotidate, n-C18:1), EC 3.1.1.5
   2-octadec-11-enoyl-sn-glycerol 3-phosphate + H2O -> Glycerol 3-phosphate + 2 H+ + octadecenoate (n-C18:1)  (cytosol)
   Genes: ERR2221260.contigs.RAST.CDS.2711 or ERR2221260.contigs.RAST.CDS.1534
   MetaNetX MNXR69352

152. Lysophospholipase L2 (2-acylglycerophosphoethanolamine, n-C12:0), EC 3.1.1.5
   2-Acyl-sn-glycero-3-phosphoethanolamine (n-C12:0) + H2O -> laurate + sn-Glycero-3-phosphoethanolamine + H+  (cytosol)
   Genes: ERR2221260.contigs.RAST.CDS.2711 or ERR2221260.contigs.RAST.CDS.1534
   MetaNetX MNXR94217

153. Lysophospholipase L2 (2-acylglycerophosphoethanolamine, n-C14:0), EC 3.1.1.5
   2-Acyl-sn-glycero-3-phosphoethanolamine (n-C14:0) + H2O -> sn-Glycero-3-phosphoethanolamine + H+ + tetradecanoate (n-C14:0)  (cytosol)
   Genes: ERR2221260.contigs.RAST.CDS.2711 or ERR2221260.contigs.RAST.CDS.1534
   MetaNetX MNXR3312

154. Lysophospholipase L2 (2-acylglycerophosphoethanolamine, n-C14:1), EC 3.1.1.5
   2-Acyl-sn-glycero-3-phosphoethanolamine (n-C14:1) + H2O -> sn-Glycero-3-phosphoethanolamine + H+ + tetradecenoate (n-C14:1)  (cytosol)
   Genes: ERR2221260.contigs.RAST.CDS.2711 or ERR2221260.contigs.RAST.CDS.1534
   MetaNetX MNXR94218

155. Lysophospholipase L2 (2-acylglycerophosphoethanolamine, n-C16:0), EC 3.1.1.5
   2-Acyl-sn-glycero-3-phosphoethanolamine (n-C16:0) + H2O -> sn-Glycero-3-phosphoethanolamine + H+ + Hexadecanoate (n-C16:0)  (cytosol)
   Genes: ERR2221260.contigs.RAST.CDS.2711 or ERR2221260.contigs.RAST.CDS.1534
   MetaNetX MNXR69370

156. Lysophospholipase L2 (2-acylglycerophosphoethanolamine, n-C16:1), EC 3.1.1.5
   2-Acyl-sn-glycero-3-phosphoethanolamine (n-C16:1) + H2O -> sn-Glycero-3-phosphoethanolamine + H+ + Hexadecenoate (n-C16:1)  (cytosol)
   Genes: ERR2221260.contigs.RAST.CDS.2711 or ERR2221260.contigs.RAST.CDS.1534
   MetaNetX MNXR94219

157. Lysophospholipase L2 (2-acylglycerophosphoethanolamine, n-C18:0), EC 3.1.1.5
   2-Acyl-sn-glycero-3-phosphoethanolamine (n-C18:0) + H2O -> sn-Glycero-3-phosphoethanolamine + H+ + octadecanoate (n-C18:0)  (cytosol)
   Genes: ERR2221260.contigs.RAST.CDS.2711 or ERR2221260.contigs.RAST.CDS.1534
   MetaNetX MNXR69371

158. Lysophospholipase L2 (2-acylglycerophosphoethanolamine, n-C18:1), EC 3.1.1.5
   2-Acyl-sn-glycero-3-phosphoethanolamine (n-C18:1) + H2O -> sn-Glycero-3-phosphoethanolamine + H+ + octadecenoate (n-C18:1)  (cytosol)
   Genes: ERR2221260.contigs.RAST.CDS.2711 or ERR2221260.contigs.RAST.CDS.1534
   MetaNetX MNXR94220

159. Lysophospholipase L2 (2-acylglycerophosphoglycerol, n-C12:0), EC 3.1.1.5
   2-Acyl-sn-glycero-3-phosphoglycerol (n-C12:0) + H2O -> laurate + Glycerophosphoglycerol + H+  (cytosol)
   Genes: ERR2221260.contigs.RAST.CDS.2711 or ERR2221260.contigs.RAST.CDS.1534
   MetaNetX MNXR94221

160. Lysophospholipase L2 (2-acylglycerophosphoglycerol, n-C14:0), EC 3.1.1.5
   2-Acyl-sn-glycero-3-phosphoglycerol (n-C14:0) + H2O -> Glycerophosphoglycerol + H+ + tetradecanoate (n-C14:0)  (cytosol)
   Genes: ERR2221260.contigs.RAST.CDS.2711 or ERR2221260.contigs.RAST.CDS.1534
   MetaNetX MNXR94222

161. Lysophospholipase L2 (2-acylglycerophosphoglycerol, n-C14:1), EC 3.1.1.5
   2-Acyl-sn-glycero-3-phosphoglycerol (n-C14:1) + H2O -> Glycerophosphoglycerol + H+ + tetradecenoate (n-C14:1)  (cytosol)
   Genes: ERR2221260.contigs.RAST.CDS.2711 or ERR2221260.contigs.RAST.CDS.1534
   MetaNetX MNXR94223

162. Lysophospholipase L2 (2-acylglycerophosphoglycerol, n-C16:0), EC 3.1.1.5
   2-Acyl-sn-glycero-3-phosphoglycerol (n-C16:0) + H2O -> Glycerophosphoglycerol + H+ + Hexadecanoate (n-C16:0)  (cytosol)
   Genes: ERR2221260.contigs.RAST.CDS.2711 or ERR2221260.contigs.RAST.CDS.1534
   MetaNetX MNXR94224

163. Lysophospholipase L2 (2-acylglycerophosphoglycerol, n-C16:1), EC 3.1.1.5
   2-Acyl-sn-glycero-3-phosphoglycerol (n-C16:1) + H2O -> Glycerophosphoglycerol + H+ + Hexadecenoate (n-C16:1)  (cytosol)
   Genes: ERR2221260.contigs.RAST.CDS.2711 or ERR2221260.contigs.RAST.CDS.1534
   MetaNetX MNXR94225

164. Lysophospholipase L2 (2-acylglycerophosphoglycerol, n-C18:0), EC 3.1.1.5
   2-Acyl-sn-glycero-3-phosphoglycerol (n-C18:0) + H2O -> Glycerophosphoglycerol + H+ + octadecanoate (n-C18:0)  (cytosol)
   Genes: ERR2221260.contigs.RAST.CDS.2711 or ERR2221260.contigs.RAST.CDS.1534
   MetaNetX MNXR94226

165. Lysophospholipase L2 (2-acylglycerophosphoglycerol, n-C18:1), EC 3.1.1.5
   2-Acyl-sn-glycero-3-phosphoglycerol (n-C18:1) + H2O -> Glycerophosphoglycerol + H+ + octadecenoate (n-C18:1)  (cytosol)
   Genes: ERR2221260.contigs.RAST.CDS.2711 or ERR2221260.contigs.RAST.CDS.1534
   MetaNetX MNXR94227